Cardiolipin Biosynthesis CL(i-12:0/18:2(9Z,11Z)/a-15:0/i-22:0)[rac] (SMP0353545)

Organism: Homo sapiens
Category: Metabolite Pathway / Metabolic

Summary:
Cardiolipin (CL) is an important component of the inner mitochondrial membrane where it constitutes about 20% of the total lipid composition. It is essential for the optimal function of numerous enzymes that are involved in mitochondrial energy metabolism (Wikipedia). Cardiolipin biosynthesis occurs mainly in the mitochondria, but there also exists an alternative synthesis route for CDP-diacylglycerol that takes place in the endoplasmic reticulum. This second route may supplement this pathway. All membrane-localized enzymes are coloured dark green in the image. First, dihydroxyacetone phosphate (or glycerone phosphate) from glycolysis is used by the cytosolic enzyme glycerol-3-phosphate dehydrogenase [NAD(+)] to synthesize sn-glycerol 3-phosphate. Second, the mitochondrial outer membrane enzyme glycerol-3-phosphate acyltransferase esterifies an acyl-group to the sn-1 position of sn-glycerol 3-phosphate to form 1-acyl-sn-glycerol 3-phosphate (lysophosphatidic acid or LPA). Third, the enzyme 1-acyl-sn-glycerol-3-phosphate acyltransferase converts LPA into phosphatidic acid (PA or 1,2-diacyl-sn-glycerol 3-phosphate) by esterifying an acyl-group to the sn-2 position of the glycerol backbone. PA is then transferred to the inner mitochondrial membrane to continue cardiolipin synthesis. Fourth, magnesium-dependent phosphatidate cytidylyltransferase catalyzes the conversion of PA into CDP-diacylglycerol. Fifth, CDP-diacylglycerol--glycerol-3-phosphate 3-phosphatidyltransferase synthesizes phosphatidylglycerophosphate (PGP). Sixth, phosphatidylglycerophosphatase and protein-tyrosine phosphatase dephosphorylates PGP to form phosphatidylglycerol (PG). Last, cardiolipin synthase catalyzes the synthesis of cardiolipin by transferring a phosphatidyl group from a second CDP-diacylglycerol to PG. It requires a divalent metal cation cofactor.

Proteins:
Glycerol-3-phosphate dehydrogenase [NAD(+)], cytoplasmic (GPD1, P21695); 1-Acyl-sn-glycerol-3-phosphate acyltransferase epsilon (AGPAT5, Q9NUQ2); Phosphatidate cytidylyltransferase 2 (CDS2, O95674); CDP-diacylglycerol--glycerol-3-phosphate 3-phosphatidyltransferase, mitochondrial (PGS1, Q32NB8); Phosphatidylglycerophosphatase and protein-tyrosine phosphatase 1 (PTPMT1, Q8WUK0); Cardiolipin synthase (CRLS1, Q9UJA2); Glycerol-3-phosphate acyltransferase

Genes in the diagram:
GPAM

Metabolites:
(9Z,11Z)-Octadecadienoyl-CoA; CDP-DG(a-15:0/i-22:0); CDP-DG(i-12:0/18:2(9Z,11Z)); Coenzyme A; Cytidine monophosphate; Cytidine triphosphate; Dihydroxyacetone phosphate; Glycerol 3-phosphate; Hydrogen Ion; Isododecanoyl-CoA; LysoPA(i-12:0/0:0); NAD; NADH; PA(i-12:0/18:2(9Z,11Z)); PG(16:0/16:0); PGP(i-12:0/18:2(9Z,11Z)); Phosphate; Pyrophosphate; Water

Reactions among these elements:
1. Dihydroxyacetone phosphate + NADH => Glycerol 3-phosphate + NAD; catalysed by Glycerol-3-phosphate dehydrogenase [NAD(+)], cytoplasmic (GPD1)
2. Isododecanoyl-CoA + Glycerol 3-phosphate => Coenzyme A + LysoPA(i-12:0/0:0); catalysed by Glycerol-3-phosphate acyltransferase (GPAM)
3. LysoPA(i-12:0/0:0) + (9Z,11Z)-Octadecadienoyl-CoA => PA(i-12:0/18:2(9Z,11Z)) + Coenzyme A; catalysed by 1-Acyl-sn-glycerol-3-phosphate acyltransferase epsilon (AGPAT5)
4. Cytidine triphosphate + PA(i-12:0/18:2(9Z,11Z)) => Pyrophosphate + CDP-DG(i-12:0/18:2(9Z,11Z)); catalysed by Phosphatidate cytidylyltransferase 2 (CDS2)
5. CDP-DG(i-12:0/18:2(9Z,11Z)) + Glycerol 3-phosphate => PGP(i-12:0/18:2(9Z,11Z)) + Cytidine monophosphate; catalysed by CDP-diacylglycerol--glycerol-3-phosphate 3-phosphatidyltransferase, mitochondrial (PGS1)

References:
PMID 16678169, PMID 21173190, PMID 22409430, PMID 18238778, PMID 16460752, PMID 24549054, PMID 7772607, PMID 14702039, PMID 17974005